Butanoate metabolism in Escherichia coli MP021017 5
Subsystem of AGORA2 Escherichia coli MP021017 5, a genome-scale metabolic model of Escherichia coli MP021017 5, version 2.01. It holds 10 reactions and 11 genes.

reaction | equation | compartment | EC | gene rule | PMID
(S)-3-Hydroxybutanoyl-coa[c] 3-epimerase | (S)-3-hydroxybutanoyl-CoA(4-) <-> (R)-3-hydroxybutanoyl-CoA(4-) | cytosol | 5.1.2.3 | (ECMP0210175_RS21660 or ECMP0210175_RS13300) or (ECMP0210175_RS13300 or ECMP0210175_RS21660) | -
Acetyl-CoA:acetoacetyl-CoA transferase, reversible | Acetoacetyl-CoA + Acetate <-> Acetoacetate + Acetyl-CoA | cytosol | 2.8.3.8 | (ECMP0210175_RS12695 or ECMP0210175_RS09460) and (ECMP0210175_RS09460 or ECMP0210175_RS12700) | -
(R)-3-Hydroxybutanoate:NAD+ oxidoreductase | (R)-3-hydroxybutyrate + Nicotinamide adenine dinucleotide <-> Acetoacetate + proton + Nicotinamide adenine dinucleotide - reduced | cytosol | 1.1.1.30 | ECMP0210175_RS15190 | -
Acetyl-CoA:butyrate-CoA transferase, reversible | Acetate + Butanoyl-CoA <-> Acetyl-CoA + Butyrate | cytosol | 2.8.3.8 | (ECMP0210175_RS09460 or ECMP0210175_RS12700) and (ECMP0210175_RS12695 or ECMP0210175_RS09460) | -
glutaryl-CoA dehydrogenase | Flavin adenine dinucleotide oxidized + glutaryl-CoA(5-) + proton -> crotonoyl-CoA(4-) + Carbon dioxide + Flavin adenine dinucleotide reduced | cytosol | 1.3.8.6 | - | -
acyl-CoA dehydrogenase (butanoyl-CoA) | crotonoyl-CoA(4-) + proton + Nicotinamide adenine dinucleotide - reduced <-> Butanoyl-CoA + Nicotinamide adenine dinucleotide | cytosol | 1.3.8.1 | ECMP0210175_RS02460 | -
acyl-CoA dehydrogenase (butanoyl-CoA) | Butanoyl-CoA + Flavin adenine dinucleotide oxidized -> crotonoyl-CoA(4-) + Flavin adenine dinucleotide reduced | cytosol | - | WP_001688170.1 | -
malate decarboxylating oxidoreductase (decarboxylating) | D-Malate + Nicotinamide adenine dinucleotide -> Carbon dioxide + Nicotinamide adenine dinucleotide - reduced + Pyruvate | cytosol | 1.1.1.83 | ECMP0210175_RS10275 and ECMP0210175_RS10275 | -
succinate-semialdehyde dehydrogenase (NAD), reversible | Water + Nicotinamide adenine dinucleotide + Succinic semialdehyde <-> 2 proton + Nicotinamide adenine dinucleotide - reduced + Succinate | cytosol | 1.2.1.16, 1.2.1.24 | ECMP0210175_RS08470 | -
succinate-semialdehyde dehydrogenase (NADP), reversible | Water + Nicotinamide adenine dinucleotide phosphate + Succinic semialdehyde <-> 2 proton + Nicotinamide adenine dinucleotide phosphate - reduced + Succinate | cytosol | 1.2.1.16 | ECMP0210175_RS14800 | -